Transport, extracellular in Staphylococcus aureus subsp aureus IS 88 (part 2 of 2)
Subsystem of AGORA2 Staphylococcus aureus subsp aureus IS 88, a genome-scale metabolic model of Staphylococcus aureus subsp aureus IS 88, version 2.01. It holds 191 reactions and 147 genes.

- ATP [cytosol] + Glycyl-L-tyrosine [extracellular space] + H2O [cytosol] => ADP [cytosol] + Glycyl-L-tyrosine [cytosol] + H+ [cytosol] + phosphate [cytosol]. Glycyl-L-tyrosine transport via ABC system, encoded by (IS88_RS13860 or IS88_RS13840) or (IS88_RS13830 or IS88_RS13870) or (IS88_RS13865 or IS88_RS13845) or IS88_RS07175 or (IS88_RS10585 or IS88_RS13855 or IS88_RS13850).
- Glycine [extracellular space] + H+ [extracellular space] <=> Glycine [cytosol] + H+ [cytosol]. Glycine Reversible Transport via Proton Symport, encoded by 904778.3.2191_7.peg or 904778.3.503_7.peg.
- H2O [extracellular space] <=> H2O [cytosol]. H2O Transport via Diffusion, no gene assigned.
- Hydrogen sulfide [extracellular space] <=> Hydrogen sulfide [cytosol]. h2s transport (diffusion), no gene assigned.
- ATP [cytosol] + H2O [cytosol] + Protoheme [extracellular space] => ADP [cytosol] + H+ [cytosol] + Protoheme [cytosol] + phosphate [cytosol]. Heme transport via ABC system (EC 3.6.3.41), encoded by IS88_RS13545 and (IS88_RS11950 or IS88_RS11775) and IS88_RS13540.
- ATP [cytosol] + H2O [cytosol] + Hg2+ [cytosol] => ADP [cytosol] + H+ [cytosol] + Hg2+ [extracellular space] + phosphate [cytosol]. Mercury (Hg+2) ABC transporter, encoded by IS88_RS12290.
- L-histidine [cytosol] <=> L-histidine [extracellular space]. Transport of L-Histidine by Y+ Transporter, encoded by 904778.3.2382_16.peg.
- 4-Amino-5-hydroxymethyl-2-methylpyrimidine [extracellular space] + ATP [cytosol] + H2O [cytosol] => 4-Amino-5-hydroxymethyl-2-methylpyrimidine [cytosol] + ADP [cytosol] + H+ [cytosol] + phosphate [cytosol]. Hydroxymethylpyrimidine transport via ABC, encoded by 904778.3.1427_29.peg or 904778.3.1428_28.peg.
- H+ [extracellular space] + L-isoleucine [extracellular space] <=> H+ [cytosol] + L-isoleucine [cytosol]. L-isoleucine reversible transport via proton symport, encoded by IS88_RS10210 or IS88_RS05355 or IS88_RS09095.
- L-isoleucine [extracellular space] + Sodium [extracellular space] => L-isoleucine [cytosol] + Sodium [cytosol]. Transport of L-Isoleucine  via Sodium Symport, encoded by 904778.3.1136_27.peg or 904778.3.161_27.peg.
- H+ [extracellular space] + Inosine [extracellular space] <=> H+ [cytosol] + Inosine [cytosol]. Inosine Transport in via Proton Symport, Reversible, encoded by IS88_RS04600.
- Lactose [extracellular space] + Phosphoenolpyruvate [cytosol] => Lactose 6-phosphate [cytosol] + Pyruvate [cytosol]. Lactose transport via PEP:Pyr PTS (EC 2.8.3.1), encoded by IS88_RS17100 or IS88_RS17105 or IS88_RS17100.
- H+ [extracellular space] + L-leucine [extracellular space] <=> H+ [cytosol] + L-leucine [cytosol]. L-leucine reversible transport via proton symport, encoded by IS88_RS09095 or IS88_RS05355 or IS88_RS10210.
- L-leucine [extracellular space] + Sodium [extracellular space] => L-leucine [cytosol] + Sodium [cytosol]. Transport of L-Leucine via Sodium Symport, encoded by 904778.3.1136_27.peg or 904778.3.161_27.peg.
- H+ [extracellular space] + L-lysine [cytosol] => H+ [cytosol] + L-lysine [extracellular space]. L-lysine transport out via proton antiport (cytoplasm to extracellular), encoded by IS88_RS12450.
- H+ [extracellular space] + L-lactate [extracellular space] <=> H+ [cytosol] + L-lactate [cytosol]. L-Lactate Reversible Transport via Proton Symport, encoded by IS88_RS08480 or IS88_RS13590.
- L-malate [extracellular space] + Sodium [extracellular space] <=> L-malate [cytosol] + Sodium [cytosol]. na1[c]/malate symporter, encoded by IS88_RS16745.
- H+ [extracellular space] + L-malate [extracellular space] <=> H+ [cytosol] + L-malate [cytosol]. L-malate reversible transport via proton symport, encoded by IS88_RS16745.
- ATP [cytosol] + H2O [cytosol] + Maltohexaose [extracellular space] => ADP [cytosol] + H+ [cytosol] + Maltohexaose [cytosol] + phosphate [cytosol]. maltohexaose transport via ABC system, encoded by IS88_RS05245 or IS88_RS05240 or IS88_RS05255 or IS88_RS05250.
- ATP [cytosol] + H2O [cytosol] + maltotriose [extracellular space] => ADP [cytosol] + H+ [cytosol] + maltotriose [cytosol] + phosphate [cytosol]. Maltotriose transport via ABC system (EC 3.6.3), encoded by IS88_RS05255 and IS88_RS05245 and IS88_RS05250 and IS88_RS05240.
- ATP [cytosol] + H2O [cytosol] + Maltose [extracellular space] => ADP [cytosol] + H+ [cytosol] + Maltose [cytosol] + phosphate [cytosol]. maltose transport via ABC system (EC 3.6.3.19), encoded by IS88_RS05255 or IS88_RS05255 or (IS88_RS05250 and IS88_RS05245 and IS88_RS05240).
- Maltose [extracellular space] + Phosphoenolpyruvate [cytosol] => Maltose 6-phosphate [cytosol] + Pyruvate [cytosol]. maltose transport via PEP:Pyr PTS, encoded by IS88_RS10560 and unknown gene and IS88_RS10560 and IS88_RS11555.
- D-Mannose 6-phosphate [extracellular space] + 2 phosphate [cytosol] => D-Mannose 6-phosphate [cytosol] + 2 phosphate [extracellular space]. Mannose-6-phosphate transport via phosphate antiport, encoded by IS88_RS05215.
- ATP [cytosol] + H2O [cytosol] + D-Mannose [extracellular space] => ADP [cytosol] + H+ [cytosol] + D-Mannose [cytosol] + phosphate [cytosol]. mannose transport via ABC transporter, no gene assigned.
- D-Mannose [extracellular space] + Phosphoenolpyruvate [cytosol] => D-Mannose 6-phosphate [cytosol] + Pyruvate [cytosol]. D-mannose transport via PEP:Pyr PTS, encoded by unknown gene and IS88_RS17000 and IS88_RS11555 and IS88_RS17000 and IS88_RS17000.
- ATP [cytosol] + H2O [cytosol] + L-methionyl-L-alanine [extracellular space] => ADP [cytosol] + H+ [cytosol] + L-methionyl-L-alanine [cytosol] + phosphate [cytosol]. L-methionyl-L-alanine transport via ABC system, encoded by (IS88_RS13840 or IS88_RS13860) or (IS88_RS13870 or IS88_RS13830) or (IS88_RS13865 or IS88_RS13845) or IS88_RS07175 or (IS88_RS13850 or IS88_RS10585 or IS88_RS13855).
- ATP [cytosol] + H2O [cytosol] + D-Methionine [extracellular space] => ADP [cytosol] + H+ [cytosol] + D-Methionine [cytosol] + phosphate [cytosol]. D-methionine transport via ABC system, encoded by (IS88_RS09405 or IS88_RS12520) and unknown gene and (IS88_RS12515 or IS88_RS09410).
- ATP [cytosol] + H2O [cytosol] + L-Methionine Sulfoxide [extracellular space] => ADP [cytosol] + H+ [cytosol] + L-Methionine Sulfoxide [cytosol] + phosphate [cytosol]. L-methionine S-oxide transport via ABC system, encoded by (IS88_RS09405 or IS88_RS12520) and (IS88_RS09410 or IS88_RS12515) and unknown gene.
- ATP [cytosol] + H2O [cytosol] + L-methionine-R-sulfoxide [extracellular space] => ADP [cytosol] + H+ [cytosol] + L-methionine-R-sulfoxide [cytosol] + phosphate [cytosol]. L-methionine R-oxide transport via ABC system, encoded by (IS88_RS12520 or IS88_RS09405) and unknown gene and (IS88_RS09410 or IS88_RS12515).
- ATP [cytosol] + H2O [cytosol] + L-methionine [extracellular space] => ADP [cytosol] + H+ [cytosol] + L-methionine [cytosol] + phosphate [cytosol]. L-methionine transport via ABC system, encoded by 904778.3.1471_23.peg or 904778.3.1622_23.peg or 904778.3.1624_25.peg or 904778.3.2517_26.peg or 904778.3.2518_27.peg or 904778.3.2519_28.peg or 904778.3.991_25.peg or 904778.3.993_23.peg.
- H+ [extracellular space] + L-methionine [extracellular space] <=> H+ [cytosol] + L-methionine [cytosol]. L-methionine reversible transport via proton symport, encoded by 904778.3.2392.peg.
- Menaquinone 8 [cytosol] <=> Menaquinone 8 [extracellular space]. Menaquinone Secretion/ Uptake (Menaquinone 8), no gene assigned.
- D-Mannitol [extracellular space] + Phosphoenolpyruvate [cytosol] => D-Mannitol 1-phosphate [cytosol] + Pyruvate [cytosol]. mannitol transport via PEP:Pyr PTS, encoded by unknown gene and IS88_RS11555 and IS88_RS06530 and IS88_RS06530 and IS88_RS06520.
- ATP [cytosol] + H2O [cytosol] + Mn2+ [extracellular space] => ADP [cytosol] + H+ [cytosol] + Mn2+ [cytosol] + phosphate [cytosol]. manganese transport via ABC system (EC 3.6.3.35), encoded by IS88_RS17915 and IS88_RS17920 and unknown gene and IS88_RS17910.
- H+ [extracellular space] + Mn2+ [extracellular space] => H+ [cytosol] + Mn2+ [cytosol]. manganese transport in via proton symport, encoded by IS88_RS11455.
- Menaquinone 7 [cytosol] => Menaquinone 7 [extracellular space]. Menaquinone 7 secretion, no gene assigned.
- H+ [cytosol] + Nicotinate [cytosol] <=> H+ [extracellular space] + Nicotinate [extracellular space]. Nicotinic acid transport by proton symport reversible, no gene assigned.
- H+ [extracellular space] + Sodium [cytosol] => H+ [cytosol] + Sodium [extracellular space]. sodium transport out via proton antiport, encoded by (IS88_RS17925 or IS88_RS08400 or IS88_RS07040) or ((IS88_RS17925 or IS88_RS08400 or IS88_RS07040) and IS88_RS16090).
- H+ [cytosol] + Nicotinamide [cytosol] <=> H+ [extracellular space] + Nicotinamide [extracellular space]. Nicotinamide transport by proton symport reversible, no gene assigned.
- Ammonium [extracellular space] <=> Ammonium [cytosol]. Transport of Ammonium ion (EC 3.2.1.18), no gene assigned.
- ATP [cytosol] + H2O [cytosol] + nickel [extracellular space] => ADP [cytosol] + H+ [cytosol] + nickel [cytosol] + phosphate [cytosol]. nickel transport via ABC system (EC 3.6.3.24), encoded by IS88_RS16730.
- H+ [extracellular space] + Nitrate [extracellular space] => H+ [cytosol] + Nitrate [cytosol]. nitrate transport in via proton symport, encoded by IS88_RS05600.
- Nitrite [cytosol] + Nitrate [extracellular space] => Nitrite [extracellular space] + Nitrate [cytosol]. nitrate transport in via nitrite antiport, encoded by 904778.3.216_9.peg.
- O2 [extracellular space] => O2 [cytosol]. O2 transport in via diffusion, no gene assigned.
- ATP [cytosol] + H2O [cytosol] + Lead [cytosol] => ADP [cytosol] + H+ [cytosol] + Lead [extracellular space] + phosphate [cytosol]. Lead (Pb+2) ABC transporter, encoded by IS88_RS12290.
- Pimelate [extracellular space] <=> Pimelate [cytosol]. pimelate transport via diffusion, reversible, no gene assigned.
- ATP [cytosol] + H2O [cytosol] + phosphate [extracellular space] => ADP [cytosol] + H+ [cytosol] + 2 phosphate [cytosol]. phosphate transport via ABC system (EC 3.6.3.27), encoded by IS88_RS17335 and IS88_RS17345 and IS88_RS17340 and IS88_RS17350.
- H+ [extracellular space] + phosphate [extracellular space] => H+ [cytosol] + phosphate [cytosol]. PIt6b irreversible, encoded by IS88_RS17760.
- 3 Sodium [extracellular space] + phosphate [extracellular space] => 3 Sodium [cytosol] + phosphate [cytosol]. PIt7ir, encoded by IS88_RS13615.
- Sodium [extracellular space] + (R)-Pantothenate [extracellular space] => Sodium [cytosol] + (R)-Pantothenate [cytosol]. Pantothenate sodium symporter, encoded by 904778.3.2263_1.peg.
- H+ [cytosol] + Diphosphate [cytosol] => H+ [extracellular space] + Diphosphate [extracellular space]. Diphosphate export via proton symport, encoded by IS88_RS17760.
- L-proline [extracellular space] <=> L-proline [cytosol]. Transport of Proline via Pat4, encoded by IS88_RS12860.
- H+ [extracellular space] + L-proline [extracellular space] => H+ [cytosol] + L-proline [cytosol]. L proline transport in via proton symport, encoded by IS88_RS12860.
- Sodium [extracellular space] + L-proline [extracellular space] => Sodium [cytosol] + L-proline [cytosol]. Na+/Proline-L Symporter, encoded by IS88_RS15595.
- ATP [cytosol] + H2O [cytosol] + Putrescine [extracellular space] => ADP [cytosol] + H+ [cytosol] + phosphate [cytosol] + Putrescine [cytosol]. Putrescine-ABC transport (EC 3.6.3.31), encoded by unknown gene and IS88_RS11470 and IS88_RS11480 and unknown genes and IS88_RS11475.
- H+ [extracellular space] + Riboflavin [extracellular space] <=> H+ [cytosol] + Riboflavin [cytosol]. riboflavin transport in via proton symport reversible, encoded by IS88_RS07850.
- Phosphoenolpyruvate [cytosol] + Salicin [extracellular space] => Pyruvate [cytosol] + Salicin 6-phosphate [cytosol]. salicin transport via PEP:Pyr PTS, encoded by unknown gene and IS88_RS11555 and unknown genes.
- Phosphoenolpyruvate [cytosol] + D-glucitol [extracellular space] => Pyruvate [cytosol] + D-Sorbitol 6-phosphate [cytosol]. D sorbitol transport via PEPPyr PTS, encoded by IS88_RS11555 and unknown genes.
- H+ [extracellular space] + L-serine [extracellular space] <=> H+ [cytosol] + L-serine [cytosol]. L-serine reversible transport via proton symport, encoded by IS88_RS07035 or IS88_RS15205.
- ATP [cytosol] + H2O [cytosol] + Siroheme [extracellular space] => ADP [cytosol] + H+ [cytosol] + phosphate [cytosol] + Siroheme [cytosol]. Siroheme transport via ABC system, no gene assigned.
- H+ [extracellular space] + sulfate [extracellular space] <=> H+ [cytosol] + sulfate [cytosol]. sulfate transport in via proton symport, no gene assigned.
- ATP [cytosol] + H2O [cytosol] + Spermidine [extracellular space] => ADP [cytosol] + H+ [cytosol] + phosphate [cytosol] + Spermidine [cytosol]. spermidine transport via ABC system (EC 3.6.3.31), encoded by unknown genes and IS88_RS11480 and IS88_RS11470 and unknown genes and IS88_RS11475.
- H+ [extracellular space] + Succinate [extracellular space] <=> H+ [cytosol] + Succinate [cytosol]. succinate transport via proton symport, no gene assigned.
- Phosphoenolpyruvate [cytosol] + Sucrose [extracellular space] => Pyruvate [cytosol] + Sucrose 6-phosphate [cytosol]. sucrose transport via PEP:Pyr PTS (EC 2.7.1.69), encoded by IS88_RS08420 and IS88_RS08420 and unknown gene and IS88_RS11555.
- H+ [extracellular space] + Thymidine [extracellular space] <=> H+ [cytosol] + Thymidine [cytosol]. Thymidine Transport in via Proton Symport Reversible, encoded by IS88_RS04600.
- Sodium [extracellular space] + Thymidine [extracellular space] => Sodium [cytosol] + Thymidine [cytosol]. Thymidine Transport in via Sodium Symport, encoded by IS88_RS10175.
- ATP [cytosol] + H2O [cytosol] + Thiamin [extracellular space] => ADP [cytosol] + H+ [cytosol] + phosphate [cytosol] + Thiamin [cytosol]. thiamine transport via ABC system, no gene assigned.
- Thiamin [extracellular space] <=> Thiamin [cytosol]. Thiamine Transprot (Passive - Red Blood Cell), no gene assigned.
- H+ [extracellular space] + Trimethylamine N-oxide [extracellular space] <=> H+ [cytosol] + Trimethylamine N-oxide [cytosol]. Trimethylamine N-oxide transport via proton symport, reversible, no gene assigned.
- H+ [extracellular space] + trimethylamine [extracellular space] <=> H+ [cytosol] + trimethylamine [cytosol]. Trimethylamine transport via proton symport, reversible, no gene assigned.
- Phosphoenolpyruvate [cytosol] + Trehalose [extracellular space] => Pyruvate [cytosol] + alpha,alpha-Trehalose 6-phosphate [cytosol]. trehalose transport via PEP:Pyr PTS (EC 2.7.1.69), encoded by IS88_RS09350 and unknown gene and IS88_RS11555 and IS88_RS09350.
- H+ [extracellular space] + uracil [extracellular space] => H+ [cytosol] + uracil [cytosol]. uracil transport in via proton symport, encoded by IS88_RS10990.
- Urea [extracellular space] <=> Urea [cytosol]. Urea Transport via Facilitate Diffusion, encoded by IS88_RS16025.
- H+ [extracellular space] + Uridine [extracellular space] <=> H+ [cytosol] + Uridine [cytosol]. Uridine Transport in via Proton Symport Reversible, encoded by IS88_RS04600.
- Sodium [extracellular space] + Uridine [extracellular space] => Sodium [cytosol] + Uridine [cytosol]. Uridine Transport in via Sodium Symport, encoded by IS88_RS10175.
- H+ [extracellular space] + L-valine [extracellular space] <=> H+ [cytosol] + L-valine [cytosol]. L-valine reversible transport via proton symport, encoded by IS88_RS09095 or IS88_RS05355 or IS88_RS10210.
- Sodium [extracellular space] + L-valine [extracellular space] => Sodium [cytosol] + L-valine [cytosol]. L-Valine Transport in via Sodium Symport, encoded by 904778.3.1136_27.peg or 904778.3.161_27.peg.
- H+ [extracellular space] + Xanthine [extracellular space] => H+ [cytosol] + Xanthine [cytosol]. xanthine transport in via proton symport, encoded by 904778.3.1054.peg.
- ATP [cytosol] + H2O [cytosol] + Zinc [extracellular space] => ADP [cytosol] + H+ [cytosol] + phosphate [cytosol] + Zinc [cytosol]. zinc transport via ABC system (EC 3.6.3.5), encoded by IS88_RS14565 and unknown gene and IS88_RS14570.
- L-glutamate [extracellular space] + Sodium [extracellular space] => L-glutamate [cytosol] + Sodium [cytosol]. Major Facilitator (Mfs) Tcdb:2.A.18.6.3, encoded by IS88_RS16305.
- formaldehyde [extracellular space] <=> formaldehyde [cytosol]. Free Diffusion, no gene assigned.
- Chloride [extracellular space] <=> Chloride [cytosol]. Major Facilitator(MFS) TCDB:2.A.1.14.6, no gene assigned.
- 7-Aminoclonazepam [extracellular space] <=> 7-Aminoclonazepam [cytosol]. 7-Aminoclonazepam transport, reversible, hypothetical reaction, no gene assigned.
- 7-Amino Nitrozepam [extracellular space] <=> 7-Amino Nitrozepam [cytosol]. 7-Amino Nitrozepam transport, reversible, hypothetical reaction, no gene assigned.
- Chloramphenicol [extracellular space] <=> Chloramphenicol [cytosol]. Chloramphenicol transport, reversible, hypothetical reaction, no gene assigned.
- Clonazepam [extracellular space] <=> Clonazepam [cytosol]. Clonazepam transport, reversible, hypothetical reaction, no gene assigned.
- Nitrosochloramphenicol [extracellular space] <=> Nitrosochloramphenicol [cytosol]. Nitrosochloramphenicol transport, reversible, hypothetical reaction, no gene assigned.
- Nitrazepam, Benzalin, Neozepam [extracellular space] <=> Nitrazepam, Benzalin, Neozepam [cytosol]. Nitrazepam transport, reversible, hypothetical reaction, no gene assigned.
- Adenosylcobalamin [extracellular space] + ATP [cytosol] + H2O [cytosol] => Adenosylcobalamin [cytosol] + ADP [cytosol] + H+ [cytosol] + phosphate [cytosol]. Adenosylcobalamin transport via ABC system, encoded by 904778.3.472_55.peg.
- Adenosylcobalamin [cytosol] => Adenosylcobalamin [extracellular space]. Release of B12 by SIMPle Diffusion, no gene assigned.
- ATP [cytosol] + Cob(I)alamin [extracellular space] + H2O [cytosol] => ADP [cytosol] + Cob(I)alamin [cytosol] + H+ [cytosol] + phosphate [cytosol]. Cob(1)alamin transport via ABC system (EC 3.6.3.33), no gene assigned.
- Cob(I)alamin [cytosol] => Cob(I)alamin [extracellular space]. Cobalamin secretion, no gene assigned.
- ATP [cytosol] + Cu2+ [extracellular space] + H2O [cytosol] => ADP [cytosol] + Cu2+ [cytosol] + H+ [cytosol] + phosphate [cytosol]. Copper transport via ABC system (EC 3.6.3.4), encoded by IS88_RS12290.
- ATP [cytosol] + Cu2+ [cytosol] + H2O [cytosol] => ADP [cytosol] + Cu2+ [extracellular space] + H+ [cytosol] + phosphate [cytosol]. Copper export via ATPase (EC 3.6.3, 3.6.3.4), encoded by IS88_RS12290.
- ATP [cytosol] + H2O [cytosol] + potassium [extracellular space] => ADP [cytosol] + H+ [extracellular space] + potassium [cytosol] + phosphate [cytosol]. H+/K+ Gastric/Non-Gastric P-ATPase And ABC ATPase (EC 3.6.3.10, 3.6.3.12), encoded by IS88_RS13210 or IS88_RS06050 or IS88_RS13205.
- potassium [extracellular space] <=> potassium [cytosol]. potassium transport via uniport reversible (facilitated diffusion), no gene assigned.
- H+ [extracellular space] + potassium [cytosol] => H+ [cytosol] + potassium [extracellular space]. potassium proton antiporter irreversible, encoded by IS88_RS11535.
- potassium [cytosol] + Ammonium [extracellular space] => potassium [extracellular space] + Ammonium [cytosol]. ammonium transport out via K+ antiport, encoded by IS88_RS04805.
- ATP [cytosol] + H2O [cytosol] + magnesium [extracellular space] => ADP [cytosol] + H+ [cytosol] + magnesium [cytosol] + phosphate [cytosol]. magnesium transport via ABC system (EC 3.6.3.2), no gene assigned.
- magnesium [cytosol] <=> magnesium [extracellular space]. magnesium transport in/out via permease (no H+), encoded by IS88_RS16315 or IS88_RS08425.
- ATP [cytosol] + H2O [cytosol] + D-ribose [cytosol] => ADP [cytosol] + H+ [cytosol] + phosphate [cytosol] + D-ribose [extracellular space]. D-ribose transport out via ABC system, encoded by unknown gene and IS88_RS10425 and unknown genes.
- ATP [cytosol] + H2O [cytosol] + D-ribose [extracellular space] => ADP [cytosol] + H+ [cytosol] + phosphate [cytosol] + D-ribose [cytosol]. D-ribose transport via ABC system (EC 3.6.3.17), encoded by unknown genes and IS88_RS10425 and unknown gene) or IS88_RS10420.